SRR9219861.asm1 (Gibbons-Lab/2021_microbiome_course_data): Nicotinate and nicotinamide metabolism
Organism: an organism or community that the file does not name
3 reactions and 2 genes.
The model file names no subsystems; reactions are grouped by the subsystem or pathway that their identifiers have in BiGG, VMH, KEGG or MetaCyc, so a group may be only a fragment of its pathway.

- L-Aspartate + NAD+ => 2 H+ + Iminoaspartate + NADH in the cytosol. L-aspartate oxidase (EC 1.4.1.21), encoded by k141_285_55.
- L-Aspartate + NADP+ => 2 H+ + Iminoaspartate + NADPH in the cytosol. L-aspartate oxidase (EC 1.4.1.21), encoded by k141_285_55.
- H+ + Nicotinate + 5-Phospho-alpha-D-ribose 1-diphosphate <=> Nicotinate D-ribonucleotide + Diphosphate in the cytosol. NAPRTase (rev) (EC 2.4.2.11), encoded by k141_18_23.